Pyruvate metabolism in an organism or community that the file does not name
Subsystem of model (segrelab/GEM-hot1a3), a genome-scale metabolic model of an organism or community that the file does not name. It holds 11 reactions and 16 genes.
The model file names no subsystems; reactions are grouped by the subsystem or pathway that their identifiers have in BiGG, VMH, KEGG or MetaCyc, so a group may be only a fragment of its pathway.

reaction | equation | compartment | EC | gene rule | PMID
rxn00251_c0: phosphate:oxaloacetate carboxy-lyase (adding phosphate;phosphoenolpyruvate-forming) | Phosphate + Oxaloacetate + H+ <-> H2O + CO2 + Phosphoenolpyruvate | cytosol | 4.1.1.31 | ACZ81_RS16725 | -
rxn00162_c0: oxaloacetate carboxy-lyase (pyruvate-forming) | Oxaloacetate + H+ -> CO2 + Pyruvate | cytosol | 1.1.1.40, 4.1.1.3, 1.1.1.38, 4.1.1.112 | ACZ81_RS05420 | -
rxn00147_c0: ATP:pyruvate,water phosphotransferase | H2O + ATP + Pyruvate -> Phosphate + AMP + Phosphoenolpyruvate + 3 H+ | cytosol | 2.7.9.2 | ACZ81_RS09130 | -
rxn00500_c0: (R)-Lactate:NAD+ oxidoreductase | NAD + D-Lactate <-> NADH + Pyruvate + H+ | cytosol | 1.1.1.28 | ACZ81_RS09935 and ACZ81_RS16060 and ACZ81_RS12895 | -
rxn00145_c0: (S)-Lactate:ferricytochrome-c 2-oxidoreductase | 2 Cytochrome c3+ + L-Lactate -> Pyruvate + 2 H+ + 2 Cytochrome c2+ | cytosol | 1.1.2.3 | ACZ81_RS17970 and ACZ81_RS16055 | -
rxn01241_c0: Dihydrolipoamide:NAD+ oxidoreductase | NAD + Dihydrolipoamide <-> NADH + H+ + Lipoamide | cytosol | 1.8.1.4 | ACZ81_RS14645 | -
rxn01274_c0: (R)-S-Lactoylglutathione hydrolase | H2O + (R)-S-Lactoylglutathione -> GSH + H+ + D-Lactate | cytosol | 3.1.2.6 | ACZ81_RS12140 | -
rxn01834_c0: (R)-S-Lactoylglutathione methylglyoxal-lyase (isomerizing) | (R)-S-Lactoylglutathione <-> GSH + 2-Oxopropanal | cytosol | 4.4.1.5 | ACZ81_RS12375 and ACZ81_RS05945 and ACZ81_RS14165 | -
rxn00330_c0: acetyl-CoA:glyoxylate C-acetyltransferase (thioester-hydrolysing, carboxymethyl-forming) | H2O + Acetyl-CoA + Glyoxalate -> CoA + H+ + L-Malate | cytosol | 2.3.3.9, 4.1.3.2 | ACZ81_RS13695 | -
rxn00159_c0: (S)-malate:NAD+ oxidoreductase (decarboxylating) | NAD + L-Malate -> NADH + CO2 + Pyruvate | cytosol | 1.1.1.39, 1.1.1.38 | ACZ81_RS01995 | -
rxn00161_c0: (S)-Malate:NADP+ oxidoreductase(oxaloacetate-decarboxylating) | NADP + L-Malate -> NADPH + CO2 + Pyruvate | cytosol | 1.1.1.40 | ACZ81_RS17700 | -